Pathway: Degradation of aromatic compounds - Enterobacter bugandensis
KEGG pathway ebg01220
Organism: Enterobacter bugandensis (Prokaryotes > Bacteria > Enterobacteria > Enterobacter)
Derived from the reference map by orthology, which does not show that the pathway is active here.
Class: Pathway map

## Homoprotocatechuate degradation, homoprotocatechuate => 2-oxohept-3-enedioate (module M00533, complete in this genome)
1. 3,4-Dihydroxyphenylacetate => 2-Hydroxy-5-carboxymethylmuconate semialdehyde. 3,4-Dihydroxyphenylacetate + Oxygen <=> 2-Hydroxy-5-carboxymethylmuconate semialdehyde (R03303, EC 1.13.11.15). Catalysed by 3,4-dihydroxyphenylacetate 2,3-dioxygenase: hpaD (FAI37_03655).
2. 2-Hydroxy-5-carboxymethylmuconate semialdehyde => 5-Carboxymethyl-2-hydroxymuconate. 2-Hydroxy-5-carboxymethylmuconate semialdehyde + NAD+ + H2O <=> 5-Carboxymethyl-2-hydroxymuconate + NADH + H+ (R04418, EC 1.2.1.60). Catalysed by 5-carboxymethyl-2-hydroxymuconic-semialdehyde dehydrogenase: hpaE (FAI37_03650).
3. 5-Carboxymethyl-2-hydroxymuconate <=> 5-Carboxy-2-oxohept-3-enedioate (R04379, EC 5.3.3.10). Catalysed by 5-carboxymethyl-2-hydroxymuconate isomerase: FAI37_03660.
4. 5-Carboxy-2-oxohept-3-enedioate => 2-Hydroxyhepta-2,4-dienedioate. 5-Carboxy-2-oxohept-3-enedioate <=> 2-Hydroxyhepta-2,4-dienedioate + CO2 (R04380, EC 4.1.1.68). Catalysed by 5-oxopent-3-ene-1,2,5-tricarboxylate decarboxylase / 2-hydroxyhepta-2,4-diene-1,7-dioate isomerase: FAI37_03645.
5. 2-Hydroxyhepta-2,4-dienedioate => 2-Oxohept-3-enedioate. 2-Oxohept-3-enedioate <=> 2-Hydroxyhepta-2,4-dienedioate (R04134, EC 5.3.3.-). Catalysed by 5-oxopent-3-ene-1,2,5-tricarboxylate decarboxylase / 2-hydroxyhepta-2,4-diene-1,7-dioate isomerase: FAI37_03645.

## Further reactions
2-Hydroxymuconate <=> gamma-Oxalocrotonate (R03966, EC 5.3.2.6). Catalysed by 4-oxalocrotonate tautomerase: FAI37_06430, pptA (FAI37_17560).
Acetaldehyde => Acetyl-CoA. Acetaldehyde + CoA + NAD+ <=> Acetyl-CoA + NADH + H+ (R00228, EC 1.2.1.10). Catalysed by acetaldehyde dehydrogenase / alcohol dehydrogenase: adhE (FAI37_16495).
2-Hydroxy-5-methyl-cis,cis-muconate <=> 2-Oxo-5-methyl-cis-muconate (R05389, EC 5.3.2.6). Catalysed by 4-oxalocrotonate tautomerase: FAI37_06430, pptA.
trans-Cinnamate => cis-3-(3-Carboxyethenyl)-3,5-cyclohexadiene-1,2-diol. trans-Cinnamate + Oxygen + NADH + H+ <=> cis-3-(3-Carboxyethenyl)-3,5-cyclohexadiene-1,2-diol + NAD+ (R06783, EC 1.14.12.19). Catalysed by 3-phenylpropionate/trans-cinnamate dioxygenase ferredoxin reductase component: FAI37_10680.
2-Carboxy-2,5-dihydro-5-oxofuran-2-acetate => 2-Oxo-2,3-dihydrofuran-5-acetate. 2-Carboxy-2,5-dihydro-5-oxofuran-2-acetate <=> 2-Oxo-2,3-dihydrofuran-5-acetate + CO2 (R03470, EC 4.1.1.44). Catalysed by 4-carboxymuconolactone decarboxylase: FAI37_03755, FAI37_06415, FAI37_18110.
Phenol => 4-Hydroxybenzoate. 4-Hydroxybenzoate <=> Phenol + CO2 (R01238, EC 4.1.1.61). Catalysed by vanillate/4-hydroxybenzoate decarboxylase subunit C: FAI37_11425; flavin prenyltransferase: FAI37_11420, FAI37_13480; vanillate/4-hydroxybenzoate decarboxylase subunit D: FAI37_11430.
4-Hydroxyphenylacetate => 3,4-Dihydroxyphenylacetate. 4-Hydroxyphenylacetate + Oxygen + NADH + H+ <=> 3,4-Dihydroxyphenylacetate + NAD+ + H2O (R02698, EC 1.14.14.9). Catalysed by 4-hydroxyphenylacetate 3-monooxygenase: hpaB (FAI37_03685); flavin reductase (NADH): FAI37_03690.
Phenylpropanoate => cis-3-(Carboxy-ethyl)-3,5-cyclo-hexadiene-1,2-diol. Phenylpropanoate + Oxygen + NADH + H+ <=> cis-3-(Carboxy-ethyl)-3,5-cyclo-hexadiene-1,2-diol + NAD+ (R06782, EC 1.14.12.19). Catalysed by 3-phenylpropionate/trans-cinnamate dioxygenase ferredoxin reductase component: FAI37_10680.
1-Hydroxymethylnaphthalene => 1-Naphthaldehyde. 1-Hydroxymethylnaphthalene + NAD+ <=> 1-Naphthaldehyde + NADH + H+ (R06917, EC 1.1.1.1). Catalysed by S-(hydroxymethyl)glutathione dehydrogenase / alcohol dehydrogenase: FAI37_18570; acetaldehyde dehydrogenase / alcohol dehydrogenase: adhE; alcohol dehydrogenase, propanol-preferring: adhP (FAI37_17765); alcohol dehydrogenase: fucO (FAI37_07160).
(2-Naphthyl)methanol => 2-Naphthaldehyde. (2-Naphthyl)methanol + NAD+ <=> 2-Naphthaldehyde + NADH + H+ (R06927, EC 1.1.1.1). Catalysed by S-(hydroxymethyl)glutathione dehydrogenase / alcohol dehydrogenase: FAI37_18570; acetaldehyde dehydrogenase / alcohol dehydrogenase: adhE; alcohol dehydrogenase, propanol-preferring: adhP; alcohol dehydrogenase: fucO.

## Modules complete in this genome
Homoprotocatechuate degradation, homoprotocatechuate => 2-oxohept-3-enedioate (M00533)
